# Selenocompound metabolism - Buchnera aphidicola JF99 (Acyrthosiphon pisum)
KEGG pathway bajc00450
Organism: Buchnera aphidicola JF99 (Acyrthosiphon pisum) (Prokaryotes > Bacteria > Enterobacteria > Buchnera)
The steps and any description are KEGG's general ones. This genome's genes are matched to them by orthology.
Class: Metabolism > Metabolism of other amino acids

Reactions:
- Selenate => Adenylyl selenate. ATP + Selenate <=> Diphosphate + Adenylyl selenate (R04929, EC 2.7.7.4). Catalysed by sulfate adenylyltransferase subunit 1: CWS_02205; sulfate adenylyltransferase subunit 2: CWS_02210.
- Selenohomocysteine => L-Selenomethionine. Selenohomocysteine + 5-Methyltetrahydropteroyltri-L-glutamate <=> L-Selenomethionine + Tetrahydropteroyltri-L-glutamate (R09365, EC 2.1.1.14). Catalysed by 5-methyltetrahydropteroyltriglutamate--homocysteine methyltransferase: CWS_00150.
- L-Selenomethionine => Selenomethionyl-tRNA(Met). ATP + L-Selenomethionine + tRNA(Met) <=> AMP + Diphosphate + Selenomethionyl-tRNA(Met) (R04773, EC 6.1.1.10). Catalysed by methionyl-tRNA synthetase: CWS_00550.
- Selenite => Hydrogen selenide. Hydrogen selenide + 3 NADP+ + 3 H2O <=> Selenite + 3 NADPH + 5 H+ (R03596, EC 1.8.1.9). Catalysed by thioredoxin reductase (NADPH): CWS_01635.
- Methylselenic acid => Methaneselenol. 2 NADPH + 2 H+ + Methylselenic acid <=> 2 NADP+ + 2 H2O + Methaneselenol (R09372, EC 1.8.1.9). Catalysed by thioredoxin reductase (NADPH): CWS_01635.
